Valine, leucine and isoleucine degradation in Faecalibacterium sp. CAG:82
Subsystem of 1262898.0 (lanl/friendlyNets), a genome-scale metabolic model of Faecalibacterium sp. CAG:82. It holds 5 reactions and 3 genes.
The model file names no subsystems; reactions are grouped by the subsystem or pathway that their identifiers have in BiGG, VMH, KEGG or MetaCyc, so a group may be only a fragment of its pathway.

1. Propanoyl-CoA:carbon-dioxide ligase (ADP-forming) (rxn01355_c0), EC 6.4.1.3
   Propionyl-CoA + ATP + H2CO3 -> D-methylmalonyl-CoA + ADP + Phosphate + H+  (cytosol)
   Genes: CDC27981.1

2. L-Isoleucine:2-oxoglutarate aminotransferase (rxn01575_c0), EC 2.6.1.42
   L-Isoleucine + 2-Oxoglutarate <-> 3MOP + L-Glutamate  (cytosol)
   Genes: CDC30534.1

3. L-Valine:2-oxoglutarate aminotransferase (rxn00903_c0), EC 2.6.1.42, 2.6.1.6
   L-Valine + 2-Oxoglutarate <-> L-Glutamate + 3-Methyl-2-oxobutanoate  (cytosol)
   Genes: CDC30534.1

4. L-Leucine:2-oxoglutarate aminotransferase (rxn00806_c0), EC 2.6.1.42, 2.6.1.6, 2.6.1.67
   2-Oxoglutarate + L-Leucine <-> 4MOP + L-Glutamate  (cytosol)
   Genes: CDC30534.1

5. acetyl-CoA:propanoyl-CoA 2-C-acetyltransferase (rxn00676_c0), EC 2.3.1.16, 2.3.1.9
   Acetyl-CoA + Propionyl-CoA <-> 2-Methylacetoacetyl-CoA + CoA  (cytosol)
   Genes: CDC29525.1

Genes: CDC27981.1, CDC30534.1, CDC29525.1